AGORA2 Escherichia coli KTE224: Drug metabolism
Organism: Escherichia coli KTE224
185 reactions and 4 genes.

reaction | equation | compartment | EC | gene rule | PMID
1-hydroxy S-ibuprofen beta-glucuronidase | 1-hydroxy S-ibuprofen-glucuronide + H2O -> 1-hydroxy S-ibuprofen + D-glucuronate + H+ | cytosol | - | 1181770.3.1755_56.peg | -
1-OH-midazolam-glucuronide beta-glucuronidase | 1-OH-midazolam-glucuronide + H2O -> 1-OH-midazolam + D-glucuronate | cytosol | - | 1181770.3.1755_56.peg | -
2-hydroxy-atorvastatin-acyl-glucuronide beta-glucuronidase | 2-hydroxy-atorvastatin-acyl-glucuronide + H2O -> 2-hydroxy-atorvastatin-acid / ortho-hydroxy-atorvastatin acid + D-glucuronate + H+ | cytosol | - | 1181770.3.1755_56.peg | -
2-hydroxy-atorvastatin-lactone-glucuronide beta-glucuronidase | 2-hydroxy-atorvastatin-lactone-glucuronide + H2O -> 2-hydroxy-atorvastatin-lactone / ortho-hydroxy-atorvastatin lactone + D-glucuronate | cytosol | - | 1181770.3.1755_56.peg | -
2-hydroxy-S-ibuprofen beta-glucuronidase | 2-hydroxy S-ibuprofen-glucuronide + H2O -> 2-hydroxy-S-ibuprofen + D-glucuronate + H+ | cytosol | - | 1181770.3.1755_56.peg | -
2-Hydroxy Carbamazepine Glucuronide beta-glucuronidase | 2-Hydroxy Carbamazepine Glucuronide + H2O -> 2-Hydroxycarbamazepine + D-glucuronate | cytosol | - | 1181770.3.1755_56.peg | -
2-Hydroxymetronidazole Glucuronide beta-glucuronidase | 2-Hydroxymetronidazole Glucuronide + H2O -> 2-Hydroxymetronidazole + D-glucuronate | cytosol | - | 1181770.3.1755_56.peg | -
3-hydroxy S-ibuprofen beta-glucuronidase | 3-hydroxy S-ibuprofen-glucuronide + H2O -> 3-hydroxy S-ibuprofen + D-glucuronate + H+ | cytosol | - | 1181770.3.1755_56.peg | -
3-Hydroxy Carbamazepine Glucuronide beta-glucuronidase | 3-Hydroxy Carbamazepine Glucuronide + H2O -> 3-Hydroxycarbamazepine + D-glucuronate | cytosol | - | 1181770.3.1755_56.peg | -
3-Hydroxydesloratadine Glucuronide beta-glucuronidase | 3-Hydroxydesloratadine Glucuronide + H2O -> 3-Hydroxydesloratadine + D-glucuronate | cytosol | - | 1181770.3.1755_56.peg | -
3-Hydroxy N-Desethylamiodarone Glucuronide (3-Hydroxy_MDEA_Glc) (M15) beta-glucuronidase | 3-Hydroxy N-Desethylamiodarone Glucuronide (3-Hydroxy_MDEA_Glc) (M15) + H2O -> 3-Hydroxy N-Desethylamiodarone (3-Hydroxy_MDEA) (M8) + D-glucuronate | cytosol | - | 1181770.3.1755_56.peg | -
3-Hydroxymorphinan O-Glucuronide beta-glucuronidase | 3-Hydroxymorphinan O-Glucuronide + H2O -> 3-Hydroxymorphinan + D-glucuronate | cytosol | - | 1181770.3.1755_56.peg | -
4-Dehydroxytempol 1-O-Glucuronide beta-glucuronidase | 4-Dehydroxytempol 1-O-Glucuronide + H2O -> 4-Dehydroxytempol + D-glucuronate + H+ | cytosol | - | 1181770.3.1755_56.peg | -
4-OH-midazolam-glucuronide beta-glucuronidase | 4-OH-midazolam-glucuronide + H2O -> 4-OH-midazolam + D-glucuronate | cytosol | - | 1181770.3.1755_56.peg | -
4-Hydroxydiclofenac Glucuronide beta-glucuronidase | 4-Hydroxydiclofenac Glucuronide + H2O -> 4-Hydroxydiclofenac + D-glucuronate + H+ | cytosol | - | 1181770.3.1755_56.peg | -
4-Hydroxybenzyl Ketoprofen Glucuronide beta-glucuronidase | 4-Hydroxybenzyl Ketoprofen Glucuronide + H2O -> 4-Hydroxybenzyl Ketoprofen + D-glucuronate + H+ | cytosol | - | 1181770.3.1755_56.peg | -
4-Hydroxy Levamisole Glucuronide beta-glucuronidase | 4-Hydroxy Levamisole Glucuronide + H2O -> 4-Hydroxy Levamisole (M1) + D-glucuronate | cytosol | - | 1181770.3.1755_56.peg | -
4-Hydroxymethamphetamine Glucuronide beta-glucuronidase | 4-Hydroxymethamphetamine Glucuronide + H2O -> 4-Hydroxymethamphetamine + D-glucuronate + H+ | cytosol | - | 1181770.3.1755_56.peg | -
4-Hydroxypropranolol Glucuronide beta-glucuronidase | 4-Hydroxypropranolol Glucuronide + H2O -> 4-Hydroxypropanolol + D-glucuronate | cytosol | - | 1181770.3.1755_56.peg | -
4-Hydroxy Triazolam Glucuronide beta-glucuronidase | 4-Hydroxy Triazolam Glucuronide + H2O -> 4-Hydroxytriazolam + D-glucuronate | cytosol | - | 1181770.3.1755_56.peg | -
4-Hydroxyvoriconazole Glucuronide beta-glucuronidase | 4-Hydroxyvoriconazole Glucuronide + H2O -> 4-Hydroxyvoriconazole + D-glucuronate + H+ | cytosol | - | 1181770.3.1755_56.peg | -
Dihydrouracil Dehydrogenase (NADP) (5,6-dihydro-fluorouracil) | 5,6-Dihydro-5-fluorouracil + NADP+ <-> 5-Fluorouracil + H+ + NADPH | cytosol | - | 1181770.3.2365_36.peg | -
5-hydroxy-fluvastatin-glucuronide beta-glucuronidase | 5-hydroxy-fluvastatin-glucuronide + H2O -> 5-hydroxy-fluvastatin + D-glucuronate | cytosol | - | 1181770.3.1755_56.peg | -
5-Hydroxy-Sulfapyridine-O-Glucuronide beta-glucuronidase | 5-Hydroxy-Sulfapyridine-O-Glucuronide + H2O -> 5-Hydroxy-Sulfapyridine + D-glucuronate + H+ | cytosol | - | 1181770.3.1755_56.peg | -
6-beta-OH-gliclazide-glucuronide beta-glucuronidase | 6-beta-OH-gliclazide-glucuronide + H2O -> 6-beta-OH-gliclazide + D-glucuronate | cytosol | - | 1181770.3.1755_56.peg | -
6-hydroxy-fluvastatin-glucuronide beta-glucuronidase | 6-hydroxy-fluvastatin-glucuronide + H2O -> 6-hydroxy-fluvastatin + D-glucuronate | cytosol | - | 1181770.3.1755_56.peg | -
7-beta-OH-gliclazide beta-glucuronidase | 7-beta-OH-gliclazide-glucuronide + H2O -> 7-beta-OH-gliclazide + D-glucuronate | cytosol | - | 1181770.3.1755_56.peg | -
7-hydroxy-Efavirenz Glucuronide beta-glucuronidase | 7-hydroxy-Efavirenz Glucuronide + H2O -> 7-hydroxy-Efavirenz + D-glucuronate + H+ | cytosol | - | 1181770.3.1755_56.peg | -
8 14-Dihydroxyefavirenz Glucuronide beta-glucuronidase | 8,14-Dihydroxyefavirenz Glucuronide + H2O -> 8,14-Dihydroxyefavirenz + D-glucuronate + H+ | cytosol | - | 1181770.3.1755_56.peg | -
8-hydroxy-Efavirenz Glucuronide beta-glucuronidase | 8-hydroxy-Efavirenz Glucuronide + H2O -> 8-hydroxy-Efavirenz + D-glucuronate + H+ | cytosol | - | 1181770.3.1755_56.peg | -
5-aminosalicylic acid acetylation | 5-Aminosalicylic Acid (Mesalamine) + Acetyl-CoA -> N-Acetyl-5-Aminosalicylic Acid + CoA | cytosol | - | 1181770.3.1623_48.peg | -
Acetaminophen glucuronide beta-glucuronidase | Acetaminophen glucuronide + H2O -> acetaminophen/ paracetamol + D-glucuronate | cytosol | - | 1181770.3.1755_56.peg | -
Acetaminophen Glucuronide beta-glucuronidase | Acetaminophen Glucuronide + H2O -> acetaminophen/ paracetamol + D-glucuronate | cytosol | - | 1181770.3.1755_56.peg | -
Acetyl 4-Aminobenzoylglycine Glucuronide beta-glucuronidase | Acetyl 4-Aminobenzoylglycine Glucuronide + H2O -> Acetyl 4-Aminobenzoylglycine + D-glucuronate | cytosol | - | 1181770.3.1755_56.peg | -
Glycerone Phosphate Phosphohydrolase (Fostamatinib), periplasmatic | O2 [periplasm] + R788 (Fostamatinib) [periplasm] -> CO2 [periplasm] + H+ [cytosol] + phosphate [cytosol] + R406 [periplasm] | several | - | - | -
4-Hydroxyalprazolam Glucuronide beta-glucuronidase | 4-Hydroxyalprazolam Glucuronide + H2O -> 4-Hydroxyalprazolam + D-glucuronate | cytosol | - | 1181770.3.1755_56.peg | -
Alpha-Hydroxyalprazolam Glucuronide beta-glucuronidase | Alpha-Hydroxyalprazolam Glucuronide + H2O -> Alpha-Hydroxyalprazolam + D-glucuronate | cytosol | - | 1181770.3.1755_56.peg | -
Desmethylalfentanil Glucuronide (AM14 Glucuronide) beta-glucuronidase | Desmethylalfentanil Glucuronide (AM14 Glucuronide) + H2O -> Desmethylalfentanil (AM14) + D-glucuronate + H+ | cytosol | - | 1181770.3.1755_56.peg | -
AM1c-glucuronide (cyclosporine) beta-glucuronidase | AM1c-glucuronide (cyclosporine) + H2O -> AM1c (cyclosporine) + D-glucuronate | cytosol | - | 1181770.3.1755_56.peg | -
N-(4-Hydroxyphenyl)Propanamide Glucuronide (AM5 Glucuronide) beta-glucuronidase | N-(4-Hydroxyphenyl)Propanamide Glucuronide (AM5 Glucuronide) + H2O -> N-(4-Hydroxyphenyl)Propanamide (AM5) + D-glucuronate + H+ | cytosol | - | 1181770.3.1755_56.peg | -
Desmethylnoralfentanil Glucuronide (AM6 Glucuronide) beta-glucuronidase | Desmethylnoralfentanil Glucuronide (AM6 Glucuronide) + H2O -> Desmethylnoralfentanil (AM6) + D-glucuronate + H+ | cytosol | - | 1181770.3.1755_56.peg | -
Carboxylamiodarone Glucuronide (M19) beta-glucuronidase | Carboxylamiodarone Glucuronide (M19) + H2O -> Carboxylamiodarone (M12) + D-glucuronate + H+ | cytosol | - | 1181770.3.1755_56.peg | -
Amiodarone Glucuronide (M16) beta-glucuronidase | Amiodarone Glucuronide (M16) + H2O -> Amiodarone + D-glucuronate + H+ | cytosol | - | 1181770.3.1755_56.peg | -
Amantadine M6 Glucuronide beta-glucuronidase | Amantadine M6 Glucuronide + H2O -> Oxidation Product Of M3 M6 + D-glucuronate | cytosol | - | 1181770.3.1755_56.peg | -
4-Aminobenzoylglycine Glucuronide beta-glucuronidase | 4-Aminobenzoylglycine Glucuronide + H2O -> 4-Aminobenzoylglycine + D-glucuronate | cytosol | - | 1181770.3.1755_56.peg | -
atorvastatin-acyl-glucuronide / G2 beta-glucuronidase | atorvastatin-acyl-glucuronide / G2 -> atorvastatin-lactone + D-glucuronate | cytosol | - | 1181770.3.1755_56.peg | -
atorvastatin-ether-glucuronide -G1 beta-glucuronidase | atorvastatin-ether-glucuronide -G1 + 2 H2O -> atorvastatin-acid + 2 D-glucuronate | cytosol | - | 1181770.3.1755_56.peg | -
atorvastatin-lactone-ether-glucuronide / G3 beta-glucuronidase | atorvastatin-lactone-ether-glucuronide / G3 + H2O -> atorvastatin-lactone + D-glucuronate | cytosol | - | 1181770.3.1755_56.peg | -
Bis-(P-Hydroxy-Phenyl)-Pyridyl-2-Methane Glucuronide beta-glucuronidase | Bis-(P-Hydroxy-Phenyl)-Pyridyl-2-Methane Glucuronide + H2O -> (Bis-(P-Hydroxyphenyl)-Pyridyl-2-Methane + D-glucuronate + H+ | cytosol | - | 1181770.3.1755_56.peg | -
BILR M10 beta-glucuronidase | BILR M10 + H2O -> BILR 355 + D-glucuronate + H+ | cytosol | - | 1181770.3.1755_56.peg | -
BILR M12 beta-glucuronidase | BILR M12 + H2O -> BILR M7 + D-glucuronate + H+ | cytosol | - | 1181770.3.1755_56.peg | -
BILR M15 beta-glucuronidase | BILR M15 + H2O -> BILR M14 + D-glucuronate + H+ | cytosol | - | 1181770.3.1755_56.peg | -
BILR M16 beta-glucuronidase | BILR M16 + H2O -> BILR 355 + D-glucuronate + H+ | cytosol | - | 1181770.3.1755_56.peg | -
Bosentan Glucuronide beta-glucuronidase | Bosentan Glucuronide + H2O -> Bosentan + D-glucuronate + H+ | cytosol | - | 1181770.3.1755_56.peg | -
Benzoic Acid Glucuronide beta-glucuronidase | Benzoic Acid Glucuronide + H2O -> benzoate + D-glucuronate + H+ | cytosol | - | 1181770.3.1755_56.peg | -
Chloramphenicol Microbiota nitroreduction, periplasmatic | Chloramphenicol [periplasm] + H+ [cytosol] + NADPH [cytosol] <-> H2O [cytosol] + NADP+ [cytosol] + Nitrosochloramphenicol [periplasm] | several | - | - | -
S-carboxy ibuprofen beta-glucuronidase | S-carboxy ibuprofen glucuronide + H2O -> S-carboxy ibuprofen + D-glucuronate + H+ | cytosol | - | 1181770.3.1755_56.peg | -
Carbamazepine Glucuronide beta-glucuronidase | Carbamazepine Glucuronide + H2O -> Carbamazepine + D-glucuronate | cytosol | - | 1181770.3.1755_56.peg | -
Cytochrome Cbb3 oxidase (Ubiquinol), periplasmatic | 4 H+ [cytosol] + 0.5 O2 [cytosol] + Ubiquinol-8 [cytosol] -> H2O [cytosol] + 4 H+ [periplasm] + Ubiquinone-8 [cytosol] | several | - | - | -
CD6168 Glucuronide beta-glucuronidase | CD6168 Glucuronide + H2O -> CD6168 + D-glucuronate + 2 H+ | cytosol | - | 1181770.3.1755_56.peg | -
Chloramphenicol 3-Glucuronide beta-glucuronidase | Chloramphenicol 3-Glucuronide + H2O -> Chloramphenicol + D-glucuronate | cytosol | - | 1181770.3.1755_56.peg | -
Carboxycelecoxib Glucuronide beta-glucuronidase | Carboxycelecoxib Glucuronide + H2O -> Carboxycelecoxib + D-glucuronate + H+ | cytosol | - | 1181770.3.1755_56.peg | -
Celecoxib Glucuronide beta-glucuronidase | Celecoxib Glucuronide + H2O -> Celecoxib + D-glucuronate | cytosol | - | 1181770.3.1755_56.peg | -
Clopidogrel Acyl-Beta-D-Glucuronide beta-glucuronidase | Clopidogrel Acyl-Beta-D-Glucuronide + H2O -> Clopidogrel Carboxylic Acid + D-glucuronate | cytosol | - | 1181770.3.1755_56.peg | -
cerivastatin-M1-glucuronide beta-glucuronidase | cerivastatin-M1-glucuronide + H2O -> cerivastatin-M1 + D-glucuronate | cytosol | - | 1181770.3.1755_56.peg | -
cerivastatin-M23-glucuronide beta-glucuronidase | cerivastatin-M23-glucuronide + H2O -> cerivastatin-M23 + D-glucuronate | cytosol | - | 1181770.3.1755_56.peg | -
Clonazepam Microbiota nitroreduction, periplasmatic | Clonazepam [periplasm] + 3 H+ [cytosol] + 3 NADPH [cytosol] <-> 7-Aminoclonazepam [periplasm] + 2 H2O [cytosol] + 3 NADP+ [cytosol] | several | - | - | -
Deaminated Amiodarone Glucuronide (M14) beta-glucuronidase | Deaminated Amiodarone Glucuronide (M14) + H2O -> Deaminated Amiodarone (M5) + D-glucuronate | cytosol | - | 1181770.3.1755_56.peg | -
Diclofenac Acyl Glucuronide beta-glucuronidase | Diclofenac Acyl Glucuronide + H2O -> Diclofenac + D-glucuronate + H+ | cytosol | - | 1181770.3.1755_56.peg | -
Di-N-Desethylamiodarone Glucuronide Conjugate (DDEA_Glc) beta-glucuronidase | Di-N-Desethylamiodarone Glucuronide Conjugate (DDEA_Glc) + H2O -> Di-N-Desethylamiodarone (DDEA) + D-glucuronate | cytosol | - | 1181770.3.1755_56.peg | -
Desmethylastemozole Glucuronide beta-glucuronidase | Desmethylastemozole Glucuronide + H2O -> Desmethylastemizole + D-glucuronate | cytosol | - | 1181770.3.1755_56.peg | -
Digoxin 16-Glucuronide beta-glucuronidase | Digoxin 16-Glucuronide + H2O -> Digoxin + D-glucuronate + H+ | cytosol | - | 1181770.3.1755_56.peg | -
Deleobuvir Glucuronide beta-glucuronidase | Deleobuvir Glucuronide + H2O -> Deleobuvir + D-glucuronate + 2 H+ | cytosol | - | 1181770.3.1755_56.peg | -
Donepezil Metabolite M11 beta-glucuronidase | Donepezil Metabolite M11 + H2O -> 6-O-Desmethyldonepezil + D-glucuronate | cytosol | - | 1181770.3.1755_56.peg | -
Donepezil Metabolite M12 beta-glucuronidase | Donepezil Metabolite M12 + H2O -> 5-O-Desmethyl Donepezil + D-glucuronate | cytosol | - | 1181770.3.1755_56.peg | -
Donepezil Metabolite M13 beta-glucuronidase | Donepezil Metabolite M13 + H2O -> Donepezil Metabolite M9 + D-glucuronate | cytosol | - | 1181770.3.1755_56.peg | -
Donepezil Metabolite M14 beta-glucuronidase | Donepezil Metabolite M14 + H2O -> Donepezil Metabolite M9 + D-glucuronate | cytosol | - | 1181770.3.1755_56.peg | -
Etravarine Dihydroxylated Glucuronide beta-glucuronidase | Etravarine Dihydroxylated Glucuronide + H2O -> Etravarine Dihydroxylated (M4, M5, M6) + D-glucuronate + H+ | cytosol | - | 1181770.3.1755_56.peg | -
Dihydroxyvoriconazole Glucuronide beta-glucuronidase | Dihydroxyvoriconazole Glucuronide + H2O -> Dihydroxyvoriconazole + D-glucuronate + H+ | cytosol | - | 1181770.3.1755_56.peg | -
Dextrorphan O-Glucuronide beta-glucuronidase | Dextrorphan O-Glucuronide + H2O -> Dextrorphan + D-glucuronate + H+ | cytosol | - | 1181770.3.1755_56.peg | -
Efavirenz Glucuronide beta-glucuronidase | Efavirenz Glucuronide + H2O -> Efavirenz + D-glucuronate + H+ | cytosol | - | 1181770.3.1755_56.peg | -
Eltrombopag Glucuronide (M2) beta-glucuronidase | Eltrombopag Glucuronide (M2) + H2O -> Eltrombopag + D-glucuronate + H+ | cytosol | - | 1181770.3.1755_56.peg | -
Eltrombopag M4 (Glucuronide Conjugate) beta-glucuronidase | Eltrombopag M4 (Glucuronide Conjugate) + H2O -> D-glucuronate + H+ + Sb_Y (Intermediate Of M4) | cytosol | - | 1181770.3.1755_56.peg | -
Estradiol-17-glucuronide beta-glucuronidase | 17beta-estradiol 3-glucosiduronic acid + H2O -> Estradiol c + D-glucuronate + H+ | cytosol | - | 1181770.3.1755_56.peg | -
Estriol-16-glucuronide beta-glucuronidase | 16-Glucuronide-estriol + H2O -> Estriol c + D-glucuronate + H+ | cytosol | - | 1181770.3.1755_56.peg | -
Estrone-3-glucuronide beta-glucuronidase | estrone 3-glucosiduronic acid + H2O -> Estrone cytosol + D-glucuronate + H+ | cytosol | - | 1181770.3.1755_56.peg | -
Ezetimibe Glucuronide beta-glucuronidase | Ezetimibe Glucuronide + H2O -> Ezetimibe + D-glucuronate | cytosol | - | 1181770.3.1755_56.peg | -
Cytosine Deaminase (5-Fluorocytosine) | 5-Fluorocytosine + H2O + H+ -> 5-Fluorouracil + Ammonium | cytosol | - | 1181770.3.424.peg | -
Cytosine Deaminase (5-Fluorocytosine), periplasmatic | 5-Fluorocytosine + H2O + H+ -> 5-Fluorouracil + Ammonium | periplasm | - | - | -
fluvstatin-glucuronide beta-glucuronidase | fluvstatin-glucuronide + H2O -> fluvastatin + D-glucuronate | cytosol | - | 1181770.3.1755_56.peg | -
des-isopropyl-dihydro-fluvastatin-tetranor-glucuronide beta-glucuronidase | des-isopropyl-dihydro-fluvastatin-tetranor-glucuronide + H2O -> des-isopropyl-dihydro-fluvastatin-tetranor + D-glucuronate | cytosol | - | 1181770.3.1755_56.peg | -
Galantamine Glucuronide beta-glucuronidase | Galantamine Glucuronide + H2O -> D-glucuronate + Galantamine | cytosol | - | 1181770.3.1755_56.peg | -
Gemfibrozil 1-O-Beta-Glucuronide beta-glucuronidase | Gemfibrozil 1-O-Beta-Glucuronide + H2O -> D-glucuronate + Gemfibrozil + H+ | cytosol | - | 1181770.3.1755_56.peg | -
M3 Glucuronide beta-glucuronidase | M3 Glucuronide + H2O -> D-glucuronate + Gemfibrozil M3 (Benzoic Acid Metabolite) + H+ | cytosol | - | 1181770.3.1755_56.peg | -
M2 Glucuronide beta-glucuronidase | M2 Glucuronide + H2O -> D-glucuronate + Gemfibrozil M2 (Benzyl Alcohol Metabolite) + H+ | cytosol | - | 1181770.3.1755_56.peg | -
M1 Glucuronide beta-glucuronidase | M1 Glucuronide + H2O -> D-glucuronate + Gemfibrozil M1 (4-Ring Hydroxylated Metabolite) + H+ | cytosol | - | 1181770.3.1755_56.peg | -
glucuronide-thiomethyl-acetaminophen conjugate beta-glucuronidase | glucuronide-thiomethyl-acetaminophen conjugate + H2O -> D-glucuronate + thiomethyl-conjugate-acetaminophen | cytosol | - | 1181770.3.1755_56.peg | -
H+/K+ Gastric/Non-Gastric P-ATPase And ABC ATPase, periplasmatic | ATP [cytosol] + H2O [cytosol] + potassium [periplasm] -> ADP [cytosol] + H+ [periplasm] + potassium [cytosol] + phosphate [cytosol] | several | 3.6.3.10, 3.6.3.12 | - | -
Hesperetin 3 7-Diglucuronide beta-glucuronidase | H2O + Hesperetin 3,7-Diglucuronide -> D-glucuronate + Hesperetin 7-O-Glucuronide (Aglycone Of Hesperidin) | cytosol | - | 1181770.3.1755_56.peg | -
Hesperetin 7-O-Glucuronide (Aglycone Of Hesperidin) beta-glucuronidase | H2O + Hesperetin 7-O-Glucuronide (Aglycone Of Hesperidin) -> D-glucuronate + Hesperetin | cytosol | - | 1181770.3.1755_56.peg | -
Hesperetin 3 7-Diglucuronide beta-glucuronidase | H2O + Hesperetin 3,7-Diglucuronide -> D-glucuronate + Hesperetin 3-O-Glucuronide (Aglycone Of Hesperidin) | cytosol | - | 1181770.3.1755_56.peg | -
Hesperetin 3-O-Glucuronide (Aglycone Of Hesperidin) beta-glucuronidase | H2O + Hesperetin 3-O-Glucuronide (Aglycone Of Hesperidin) -> D-glucuronate + Hesperetin | cytosol | - | 1181770.3.1755_56.peg | -
Hesperetin 3-O-Glucuronide 7-Sulfate beta-glucuronidase | H2O + Hesperetin 3-O-Glucuronide 7-Sulfate -> D-glucuronate + H+ + Hesperetin 7-O-Sulfate | cytosol | - | 1181770.3.1755_56.peg | -
Hesperetin 7-O-Glucuronide 3-Sulfate beta-glucuronidase | H2O + Hesperetin 7-O-Glucuronide 3-Sulfate -> D-glucuronate + H+ + Hesperetin 3-O-Sulfate | cytosol | - | 1181770.3.1755_56.peg | -
ibuprofen acyl glucuronide beta-glucuronidase | H2O + ibuprofen acyl glucuronide -> D-glucuronate + H+ + ibuprofen-S | cytosol | - | 1181770.3.1755_56.peg | -
Indomethacin Glucuronide beta-glucuronidase | H2O + Indomethacin Glucuronide -> D-glucuronate + H+ + Indomethacin | cytosol | - | 1181770.3.1755_56.peg | -
Indanyl Glucuronide M1 beta-glucuronidase | H2O + Indanyl Glucuronide M1 -> D-glucuronate + H+ + Indinavir | cytosol | - | 1181770.3.1755_56.peg | -
5-aminosalicylic acid acetylation | Acetyl-CoA + Isoniazid <-> N-Acetylisoniazid + CoA | cytosol | - | 1181770.3.1623_48.peg | -
Isosorbide 5-Mononitrate 2-Beta-D-Glucuronide beta-glucuronidase | H2O + Isosorbide 5-Mononitrate 2-Beta-D-Glucuronide -> D-glucuronate + Isosorbide 5-Mononitrate | cytosol | - | 1181770.3.1755_56.peg | -
Ketoprofen Glucuronide beta-glucuronidase | H2O + Ketoprofen Glucuronide -> D-glucuronate + H+ + Ketoprofen (2-(3-Benzoylphenyl)Propionic Acid) | cytosol | - | 1181770.3.1755_56.peg | -
Losartan-N1-glucuronide beta-glucuronidase | H2O + Losartan-N1-glucuronide -> D-glucuronate + H+ + Losartan | cytosol | - | 1181770.3.1755_56.peg | -
Losartan-M4 (glucuronide derivative) beta-glucuronidase | H2O + Losartan-M4 (glucuronide derivative) -> D-glucuronate + H+ + Losartan-E3174/ losartan-M6 | cytosol | - | 1181770.3.1755_56.peg | -
Losartan-N2-glucuronide / Losartan-M7 beta-glucuronidase | H2O + Losartan-N2-glucuronide / Losartan-M7 -> D-glucuronate + H+ + Losartan | cytosol | - | 1181770.3.1755_56.peg | -
Midazolam-glucuronide beta-glucuronidase | H2O + Midazolam-Glucuronide -> D-glucuronate + H+ + Midazolam | cytosol | - | 1181770.3.1755_56.peg | -
Midazolam Glucuronide beta-glucuronidase | H2O + Midazolam Glucuronide -> D-glucuronate + Midazolam | cytosol | - | 1181770.3.1755_56.peg | -
Misonidazole Glucuronide beta-glucuronidase | H2O + Misonidazole Glucuronide -> D-glucuronate + Misonidazole | cytosol | - | 1181770.3.1755_56.peg | -
Morphine 3-Glucuronide beta-glucuronidase | H2O + Morphine 3-Glucuronide -> D-glucuronate + H+ + Morphine | cytosol | - | 1181770.3.1755_56.peg | -
Morphine 6-Glucuronide beta-glucuronidase | H2O + Morphine 6-Glucuronide -> D-glucuronate + H+ + Morphine | cytosol | - | 1181770.3.1755_56.peg | -
Metronidazole Beta-D-Glucuronide beta-glucuronidase | H2O + Metronidazole Beta-D-Glucuronide -> D-glucuronate + Metronidazole | cytosol | - | 1181770.3.1755_56.peg | -
Nisoldipine (M5) Glucuronide beta-glucuronidase | H2O + Nisoldipine (M5) Glucuronide -> D-glucuronate + H+ + Nisoldipine (M5) | cytosol | - | 1181770.3.1755_56.peg | -
Norverapamil Glucuronide beta-glucuronidase | H2O + H+ + Norverapamil Glucuronide -> D-glucuronate + Norverapamil | cytosol | - | 1181770.3.1755_56.peg | -
beta-glucuronidase reaction product export Norverapamil, periplasmatic | Norverapamil [cytosol] -> Norverapamil [periplasm] | several | - | - | -
Nitrazepam Microbiota nitroreduction, periplasmatic | 3 H+ [periplasm] + 3 NADPH [cytosol] + Nitrazepam, Benzalin, Neozepam [periplasm] <-> 7-Amino Nitrozepam [periplasm] + 2 H2O [periplasm] + 3 NADP+ [cytosol] | several | - | - | -
N-Hydroxylated Phenacetin Glucuronide beta-glucuronidase | N-Hydroxylated Phenacetin Glucuronide + H2O -> N-Hydroxylated Phenacetin + D-glucuronate | cytosol | - | 1181770.3.1755_56.peg | -
O-Desmethylepigalantamine Glucuronide beta-glucuronidase | H2O + O-Desmethylepigalantamine Glucuronide -> D-glucuronate + O-Desmethylepigalantamine | cytosol | - | 1181770.3.1755_56.peg | -
O-Desmethylgalantamine Glucuronide beta-glucuronidase | H2O + O-Desmethylgalantamine Glucuronide -> D-glucuronate + O-Desmethylgalantamine | cytosol | - | 1181770.3.1755_56.peg | -
Etravarine Monohydroxylated Glucuronide (M7) beta-glucuronidase | H2O + Etravarine Monohydroxylated Glucuronide (M7) -> D-glucuronate + H+ + Etravarine Monohydroxylated (M1, M2, M3) | cytosol | - | 1181770.3.1755_56.peg | -
Phenobarbital O-Glucuronide beta-glucuronidase | H2O + Phenobarbital O-Glucuronide -> D-glucuronate + P-Hydroxyphenobarbital | cytosol | - | 1181770.3.1755_56.peg | -
3-(3-Hydroxyphenyl)Propionate Glucuronide beta-glucuronidase | H2O + 3-(3-Hydroxyphenyl)Propionate Glucuronide -> D-glucuronate + p-hydroxyphenylpropionic acid | cytosol | - | 1181770.3.1755_56.peg | -
Phenacetin Glucuronide beta-glucuronidase | H2O + Phenacetin Glucuronide -> N-Hydroxylated Phenacetin + D-glucuronate | cytosol | - | 1181770.3.1755_56.peg | -
Probenecid Acyl Beta-D-Glucuronide beta-glucuronidase | H2O + Probenecid Acyl Beta-D-Glucuronide -> D-glucuronate + H+ + Probenecid | cytosol | - | 1181770.3.1755_56.peg | -
Prontosil Glucuronide beta-glucuronidase | H2O + Prontosil Glucuronide -> D-glucuronate + Prontosil | cytosol | - | 1181770.3.1755_56.peg | -
Propranolol Glucuronide beta-glucuronidase | H2O + Propranolol Glucuronide -> D-glucuronate + Propranolol | cytosol | - | 1181770.3.1755_56.peg | -
Paroxetine Mii Glucuronide beta-glucuronidase | H2O + Paroxetine Mii Glucuronide -> D-glucuronate + H+ + Paroxetine Mii | cytosol | - | 1181770.3.1755_56.peg | -
Paroxetine Mi Glucuronide beta-glucuronidase | H2O + Paroxetine Mi Glucuronide -> D-glucuronate + H+ + Paroxetine Mi | cytosol | - | 1181770.3.1755_56.peg | -
pitavastatin-glucuronide beta-glucuronidase | 2 H2O + pitavastatin-glucuronide -> 2 D-glucuronate + 2 H+ + pitavastatin | cytosol | - | 1181770.3.1755_56.peg | -
pravastatin glucuronide beta-glucuronidase | H2O + pravastatin glucuronide -> D-glucuronate + pravastatin | cytosol | - | 1181770.3.1755_56.peg | -
Lactam N-Glucuronide Of R406 beta-glucuronidase | H2O + Lactam N-Glucuronide Of R406 -> D-glucuronate + H+ + R406 | cytosol | - | 1181770.3.1755_56.peg | -
Glucuronide R529 beta-glucuronidase | H2O + Glucuronide R529 -> D-glucuronate + H+ + R529 | cytosol | - | 1181770.3.1755_56.peg | -
Regorafenib-glucuronide beta-glucuronidase | H2O + regorafenib-N-ß-glucuronide -> D-glucuronate + H+ + Regorafenib | cytosol | - | 1181770.3.1755_56.peg | -
Repaglinide Acyl-Beta-D-Glucuronide beta-glucuronidase | H2O + Repaglinide Acyl-Beta-D-Glucuronide -> D-glucuronate + H+ + Repaglinide | cytosol | - | 1181770.3.1755_56.peg | -
SKF 104557 Carbamyl Glucuronide beta-glucuronidase | H2O + SKF 104557 Carbamyl Glucuronide -> CO2 + D-glucuronate + H+ + SKF 104557 (N-Despropyl Ropinirole) | cytosol | - | 1181770.3.1755_56.peg | -
SKF 96990 Glucuronide beta-glucuronidase | H2O + SKF 96990 Glucuronide -> D-glucuronate + SKF 96990 | cytosol | - | 1181770.3.1755_56.peg | -
SKF 89124 Glucuronide beta-glucuronidase | H2O + SKF 89124 Glucuronide -> D-glucuronate + Hydroxy Ropinirole | cytosol | - | 1181770.3.1755_56.peg | -
rosuvastatin-glucuronide beta-glucuronidase | 2 H2O + rosuvastatin-glucuronide -> 2 D-glucuronate + 2 H+ + rosuvastatin | cytosol | - | 1181770.3.1755_56.peg | -
R-6-Hydroxywarfarin Glucuronate beta-glucuronidase | R-6-Hydroxywarfarin Glucuronate + H2O -> R-6-Hydroxywarfarin + D-glucuronate + 2 H+ | cytosol | - | 1181770.3.1755_56.peg | -
R-7-Hydroxy Warfarin Glucuronate beta-glucuronidase | R-7-Hydroxy Warfarin Glucuronate + H2O -> R-7-Hydroxywarfarin + D-glucuronate + 2 H+ | cytosol | - | 1181770.3.1755_56.peg | -
R-8-Hydroxywarfarin Glucuronate beta-glucuronidase | R-8-Hydroxywarfarin Glucuronate + H2O -> R-8-Hydroxywarfarin + D-glucuronate + 2 H+ | cytosol | - | 1181770.3.1755_56.peg | -
SCH 488128 beta-glucuronidase | H2O + SCH 488128 -> Ezetimibe + D-glucuronate | cytosol | - | 1181770.3.1755_56.peg | -
SCH 57871 Glucuronide beta-glucuronidase | H2O + SCH 57871 Glucuronide -> D-glucuronate + SCH 57871 | cytosol | - | 1181770.3.1755_56.peg | -
Selenate reductase (2-demethylmenaquinone), periplasmatic | 2-Demethylmenaquinol 8 [cytosol] + selenate [periplasm] -> 2-Demethylmenaquinone 8 [cytosol] + H2O [periplasm] + selenite [periplasm] | several | - | - | -
Selenate reductase (Menaquinol), periplasmatic | Menaquinol 8 [cytosol] + selenate [periplasm] -> H2O [periplasm] + Menaquinone 8 [cytosol] + selenite [periplasm] | several | - | - | -
Nw 1689 Acyl Glucuronide beta-glucuronidase | H2O + Nw 1689 Acyl Glucuronide -> D-glucuronate + H+ + Nw 1689 (N-Dealkylated Safinamide) | cytosol | - | 1181770.3.1755_56.peg | -
Sulfathiazole Glucuronide beta-glucuronidase | H2O + Sulfathiazole Glucuronide -> D-glucuronate + Sulfathiazole | cytosol | - | 1181770.3.1755_56.peg | -
simvastatin-acyl-glucuronide beta-glucuronidase | H2O + simvastatin-acyl-glucuronide -> D-glucuronate + H+ + simvastatin dihydroxy acid form | cytosol | - | 1181770.3.1755_56.peg | -
2-Sulfamoylacetylphenol Glucuronide beta-glucuronidase | H2O + 2-Sulfamoylacetylphenol Glucuronide -> D-glucuronate + H+ + 2-Sulfamoylacetylphenol | cytosol | - | 1181770.3.1755_56.peg | -
SN38 glucuronide beta-glucuronidase | H2O + SN38 glucuronide -> D-glucuronate + H+ + SN-38 | cytosol | - | 1181770.3.1755_56.peg | -
Sulfinpyrazone Glucuronide beta-glucuronidase | H2O + Sulfinpyrazone Glucuronide -> D-glucuronate + Sulfinpyrazone | cytosol | - | 1181770.3.1755_56.peg | -
Sulfinpyrazone Sulfone Glucuronide beta-glucuronidase | H2O + Sulfinpyrazone Sulfone Glucuronide -> D-glucuronate + Sulfinpyrazone Sulfone | cytosol | - | 1181770.3.1755_56.peg | -
Sitagliptin M3 (Ether Glucuronide Conjugate Of A Hydroxylated Derivative) beta-glucuronidase | H2O + Sitagliptin M3 (Ether Glucuronide Conjugate Of A Hydroxylated Derivative) -> D-glucuronate + Sitagliptin | cytosol | - | 1181770.3.1755_56.peg | -
Sitagliptin M4 (N-Carbomyl Glucuronide Conjugate) beta-glucuronidase | H2O + H+ + Sitagliptin M4 (N-Carbomyl Glucuronide Conjugate) -> CO2 + D-glucuronate + Sitagliptin | cytosol | - | 1181770.3.1755_56.peg | -
S-4-Hydroxywarfarin Glucuronate beta-glucuronidase | S-4-Hydroxywarfarin Glucuronate + H2O -> S-4-Hydroxywarfarin + D-glucuronate + 2 H+ | cytosol | - | 1181770.3.1755_56.peg | -
S-6-Hydroxywarfarin Glucuronate beta-glucuronidase | S-6-Hydroxywarfarin Glucuronate + H2O -> S-6-Hydroxywarfarin + D-glucuronate + 2 H+ | cytosol | - | 1181770.3.1755_56.peg | -
N-(2-Methyl-3-Chlorophenyl)-Anthranilic Acid beta-glucuronidase | H2O + N-(2-Methyl-3-Chlorophenyl)-Anthranilic Acid -> D-glucuronate + H+ + Tolfenamic Acid | cytosol | - | 1181770.3.1755_56.peg | -
Troglitazone Glucuronide beta-glucuronidase | H2O + Troglitazone Glucuronide -> D-glucuronate + Troglitazone | cytosol | - | 1181770.3.1755_56.peg | -
NAD(P) transhydrogenase, periplasmatic | 2 H+ [periplasm] + NADH [cytosol] + NADP+ [cytosol] -> 2 H+ [cytosol] + NAD+ [cytosol] + NADPH [cytosol] | several | 1.6.1.1 | - | -
N-(2-Hydroxymethyl-3-Chlorophenyl)-Anthranilic Acid beta-glucuronidase | H2O + N-(2-Hydroxymethyl-3-Chlorophenyl)-Anthranilic Acid -> D-glucuronate + H+ + Tolfenamic Acid 2 | cytosol | - | 1181770.3.1755_56.peg | -
N-(2-Hydroxymethyl-3-Chloro-4-Hydroxyphenyl)-Anthranilic Acid beta-glucuronidase | H2O + N-(2-Hydroxymethyl-3-Chloro-4-Hydroxyphenyl)-Anthranilic Acid -> D-glucuronate + H+ + Tolfenamic Acid 2A | cytosol | - | 1181770.3.1755_56.peg | -
N-(2-Formyl-3-Chlorophenyl) Anthranilic Acid beta-glucuronidase | H2O + N-(2-Formyl-3-Chlorophenyl) Anthranilic Acid -> D-glucuronate + H+ + Tolfenamic Acid 3 | cytosol | - | 1181770.3.1755_56.peg | -
Tolfenamic Acid M4A beta-glucuronidase | H2O + Tolfenamic Acid M4A -> D-glucuronate + H+ + Tolfenamic Acid 1A | cytosol | - | 1181770.3.1755_56.peg | -
N-(2-Methyl-3- Chloro-4-Hydroxyphenyl)-Anthranilic Acid beta-glucuronidase | H2O + N-(2-Methyl-3- Chloro-4-Hydroxyphenyl)-Anthranilic Acid -> D-glucuronate + H+ + Tolfenamic Acid 1A | cytosol | - | 1181770.3.1755_56.peg | -
Tolfenamic Acid M5A beta-glucuronidase | H2O + Tolfenamic Acid M5A -> D-glucuronate + Tolfenamic Acid 1B | cytosol | - | 1181770.3.1755_56.peg | -
Tolfenamic Acid M5B beta-glucuronidase | H2O + Tolfenamic Acid M5B -> D-glucuronate + N-(2-Methyl-3-Chloro-5-Hydroxyphenyl)-Anthranilic Acid | cytosol | - | 1181770.3.1755_56.peg | -
N-(2-Methyl-3-Chloro-5-Hydroxyphenyl)-Anthranilic Acid beta-glucuronidase | H2O + N-(2-Methyl-3-Chloro-5-Hydroxyphenyl)-Anthranilic Acid -> D-glucuronate + H+ + Tolfenamic Acid 1B | cytosol | - | 1181770.3.1755_56.peg | -
N-(2-Carboxy-3-Chlorophenyl)-Anthranilic Acid beta-glucuronidase | H2O + N-(2-Carboxy-3-Chlorophenyl)-Anthranilic Acid -> D-glucuronate + H+ + Tolfenamic Acid 4 | cytosol | - | 1181770.3.1755_56.peg | -
N-(2-Methyl-3-Chloro-4-Metoxyphenyl)-Anthranilic Acid beta-glucuronidase | H2O + N-(2-Methyl-3-Chloro-4-Metoxyphenyl)-Anthranilic Acid -> D-glucuronate + H+ + Tolfenamic Acid 1X | cytosol | - | 1181770.3.1755_56.peg | -
Telmisartan Glucuronide beta-glucuronidase | H2O + Telmisartan Glucuronide -> D-glucuronate + H+ + Telmisartan | cytosol | - | 1181770.3.1755_56.peg | -
Tolcapone N-Acetyl Amino Glucuronide beta-glucuronidase | H2O + Tolcapone N-Acetyl Amino Glucuronide -> D-glucuronate + Tolcapone N-Acetyl Amino Metabolite | cytosol | - | 1181770.3.1755_56.peg | -
Tolcapone Amine Glucuronide beta-glucuronidase | H2O + Tolcapone Amine Glucuronide -> D-glucuronate + Tolcapone Amine Derivative | cytosol | - | 1181770.3.1755_56.peg | -
Tolcapone 3-Beta-D-Glucuronide beta-glucuronidase | H2O + Tolcapone 3-Beta-D-Glucuronide -> D-glucuronate + Tolcapone | cytosol | - | 1181770.3.1755_56.peg | -
Tempol 1-O-Glucuronide And 4-O-Glucoside beta-glucuronidase | H2O + Tempol 1-O-Glucuronide And 4-O-Glucoside -> D-glucuronate + H+ + Tempol 4-O-Glucoside | cytosol | - | 1181770.3.1755_56.peg | -
Tempol 4-O-Glucuronide beta-glucuronidase | H2O + Tempol 4-O-Glucuronide -> D-glucuronate + H+ + Tempol Hydroxylamine | cytosol | - | 1181770.3.1755_56.peg | -
thiomethyl-sulphoxide-acetaminophen-glucuronide beta-glucuronidase | H2O + thiomethyl-sulphoxide-acetaminophen-glucuronide -> D-glucuronate + thiomethyl-sulphoxide-conjugate-acetaminophen | cytosol | - | 1181770.3.1755_56.peg | -
Eltrombopag M3 (Glucuronide Conjugate) beta-glucuronidase | 2 S-Adenosyl-L-homocysteine + Eltrombopag M3 (Glucuronide Conjugate) + 4 H+ + 2 NADH -> 2 S-Adenosyl-L-methionine + D-glucuronate + 2 NAD+ + Sb-611855 (Intermediate Of M3) | cytosol | - | 1181770.3.1755_56.peg | -
glucuronide-conjugate of 3-methoxy-acetaminophen beta-glucuronidase | S-Adenosyl-L-methionine + glucuronide-conjugate of 3-methoxy-acetaminophen + H2O -> 3-methoxy-acetaminophen + S-Adenosyl-L-homocysteine + D-glucuronate + H+ | cytosol | - | 1181770.3.1755_56.peg | -